One subsystem of 180_genome (pavan-kumar-s/community_modelling), a genome-scale metabolic model of an organism or community that the file does not name: 12 reactions and 6 genes.

reaction | equation | compartment | EC | gene rule | PMID
3-Hydroxypropionyl-CoA hydro-lyase | 3-Hydroxypropanoyl-CoA ⇌ H2O + Acrylyl-CoA | cytosol | 4.2.1.116 | NODE_1_1844415_1843636 or NODE_1_1845251_1844496 or NODE_1_476354_477106 | -
rxn02260 | H2O + 3-Hydroxypropanoyl-CoA → 2 H+ + CoA + Hydracrylic acid | cytosol | 3.1.2.4 | NODE_1_1844400_1843636 or NODE_1_1845233_1844475 | -
3-hydroxypropanoate:NAD+ oxidoreductase | NAD + Hydracrylic acid ⇌ H+ + NADH + 3-Oxopropanoate | cytosol | 1.1.1.59 | - | -
rxn02261 | H2O + 3-Hydroxypropanoyl-CoA → 2 H+ + CoA + Hydracrylic acid | cytosol | 3.1.2.4 | NODE_1_1844400_1843636 or NODE_1_1845233_1844475 | -
3-Hydroxy-2-methylpropanoyl-CoA hydrolase | H2O + 3-Hydroxyisobutyryl-CoA → 2 H+ + CoA + 3-Hydroxyisobutyrate | cytosol | 3.1.2.4 | NODE_1_1844400_1843636 or NODE_1_1845233_1844475 | -
(S)-3-Hydroxyisobutyryl-CoA hydrolase | H2O + (S)-3-Hydroxyisobutyryl-CoA → H+ + CoA + 3-Hydroxyisobutyrate | cytosol | 3.1.2.4 | NODE_1_1844400_1843636 or NODE_1_1845233_1844475 | -
acyl-CoA oxidase (octadecanoyl-CoA), peroxisomal | H+ + O2 + strcoa → H2O2 + (2E)-Octadecenoyl-CoA | cytosol | 1.3.3.6 | NODE_1_789821_790867 | -
acyl-CoA oxidase (hexadecanoyl-CoA), peroxisomal | O2 + Palmitoyl-CoA → H2O2 + (2E)-Hexadecenoyl-CoA | cytosol | 1.3.3.6 | NODE_1_789821_790867 | -
acyl-CoA oxidase | O2 + Myristoyl-CoA → H2O2 + (2E)-Tetradecenoyl-CoA | cytosol | 1.3.3.6 | NODE_1_789821_790867 | -
acyl-CoA oxidase (dodecanoyl-CoA), peroxisomal | O2 + Lauroyl-CoA → H2O2 + (2E)-Dodecenoyl-CoA | cytosol | 1.3.3.6 | NODE_1_789821_790867 | -
acyl-CoA oxidase (decanoyl-CoA), peroxisomal | O2 + Decanoyl-CoA → H2O2 + (2E)-Decenoyl-CoA | cytosol | 1.3.3.6 | NODE_1_789821_790867 | -
3-Hydroxy-2-methylpropanoyl-CoA hydrolase | H2O + 3-Hydroxyisobutyryl-CoA → 2 H+ + CoA + (2R)-3-hydroxy-2-methylpropanoate | cytosol | 3.1.2.4 | NODE_1_1844400_1843636 or NODE_1_1845233_1844475 | -

Genes: NODE_1_1844415_1843636, NODE_1_1845251_1844496, NODE_1_476354_477106, NODE_1_1844400_1843636, NODE_1_1845233_1844475, NODE_1_789821_790867

Subsystem: propanoyl-CoA degradation II